One subsystem of SRR9205603.asm1 (Gibbons-Lab/2021_microbiome_course_data), a genome-scale metabolic model of an organism or community that the file does not name: 131 reactions and 118 genes.
The model file names no subsystems; reactions are grouped by the subsystem or pathway that their identifiers have in BiGG, VMH, KEGG or MetaCyc, so a group may be only a fragment of its pathway.

1. S-Propane-1,2-diol facilitated transport
   (S)-Propane-1,2-diol [extracellular space] ⇌ (S)-Propane-1,2-diol [cytosol]
   Genes: k141_105_1

2. Lacaldehyde reductase (S-propane-1,2-diol forming), EC 1.1.1.77
   H+ + L-Lactaldehyde + Nicotinamide adenine dinucleotide - reduced ⇌ (S)-Propane-1,2-diol + Nicotinamide adenine dinucleotide  (cytosol)
   Genes: k141_111_206

3. 1,3-propanediol dehydrogenase
   3-Hydroxypropanal + H+ + Nicotinamide adenine dinucleotide phosphate - reduced ⇌ 1,3-Propanediol + Nicotinamide adenine dinucleotide phosphate  (cytosol)
   Genes: k141_39_51

4. 2-dehydro-D-gluconate reductase (NADH)
   2-Dehydro-D-gluconate + H+ + Nicotinamide adenine dinucleotide - reduced → D-Gluconate + Nicotinamide adenine dinucleotide  (cytosol)
   Genes: k141_141_89

5. 5-keto-D-gluconate 5-reductase
   D-Gluconate + Nicotinamide adenine dinucleotide ⇌ 5-Dehydro-D-gluconate + H+ + Nicotinamide adenine dinucleotide - reduced  (cytosol)
   Genes: k141_145_72

6. 5-dehydro-D-gluconate reductase, EC 1.1.1.69
   5-Dehydro-D-gluconate + H+ + Nicotinamide adenine dinucleotide phosphate - reduced → D-Gluconate + Nicotinamide adenine dinucleotide phosphate  (cytosol)
   Genes: k141_145_72

7. L-idonate 5-dehydrogenase, EC 1.1.1.264, 1.1.1.366
   5-Dehydro-D-gluconate + H+ + Nicotinamide adenine dinucleotide - reduced ⇌ L-Idonate + Nicotinamide adenine dinucleotide  (cytosol)

8. 2-dehydro-D-gluconate reductase (NADPH), EC 1.1.1.215
   2-Dehydro-D-gluconate + H+ + Nicotinamide adenine dinucleotide phosphate - reduced → D-Gluconate + Nicotinamide adenine dinucleotide phosphate  (cytosol)
   Genes: k141_141_89

9. N-acetylmuramate 6-phosphate hydrolase, EC 4.2.1.126
   N-acetylmuramate 6-phosphate + H2O → N-Acetyl-D-glucosamine 6-phosphate + D-Lactate  (cytosol)
   Genes: k141_111_3

10. N-acetylglucosamine-6-phosphate deacetylase, EC 3.5.1.25
   N-Acetyl-D-glucosamine 6-phosphate + H2O → Acetate + D-Glucosamine 6-phosphate  (cytosol)
   Genes: k141_137_162 or k141_41_10 or k141_41_9

11. Glucosamine-6-phosphate deaminase, EC 3.5.99.6
   D-Glucosamine 6-phosphate + H2O → D-Fructose 6-phosphate + Ammonium  (cytosol)
   Genes: k141_135_52

12. D-fructose 6-phosphate phosphatase
   D-Fructose 6-phosphate + H2O → D-Fructose + Phosphate  (cytosol)
   Genes: k141_105_26 or k141_93_16

13. Hexokinase (D-fructose:ATP), EC 2.7.1.1, 2.7.1.4
   ATP + D-Fructose → ADP + D-Fructose 6-phosphate + H+  (cytosol)
   Genes: k141_0_19 or k141_106_39 or k141_109_59 or k141_116_3 or k141_88_14

14. Mannose-6-phosphate isomerase, EC 5.3.1.8
   D-Mannose 6-phosphate ⇌ D-Fructose 6-phosphate  (cytosol)
   Genes: k141_109_20 or k141_149_85 or k141_59_72 or k141_84_67

15. Xylose isomerase, EC 5.3.1.5
   D-Glucose ⇌ D-Fructose  (cytosol)
   Genes: k141_100_27

16. N-acetylmannosamine 6-phosphate epimerase, EC 5.1.3.9
   N-Acetyl-D-mannosamine 6-phosphate ⇌ N-Acetyl-D-glucosamine 6-phosphate  (cytosol)

17. N-Acetylneuraminate lyase, EC 4.1.3.3
   N-Acetylneuraminate → N-Acetyl-D-mannosamine + Pyruvate  (cytosol)
   Genes: k141_141_267

18. N-acetyl-D-mannosamine kinase, EC 2.7.1.60
   N-Acetyl-D-mannosamine + ATP → N-Acetyl-D-mannosamine 6-phosphate + ADP + H+  (cytosol)
   Genes: k141_0_19 or k141_106_39 or k141_32_16

19. 2-dehydro-3-deoxy-6-phosphogalactonate aldolase, EC 4.1.2.21, 4.1.2.55
   2-Dehydro-3-deoxy-D-galactonate 6-phosphate ⇌ Glyceraldehyde 3-phosphate + Pyruvate  (cytosol)

20. Tagatose-bisphosphate aldolase, EC 4.1.2.40
   D-Tagatose 1,6-biphosphate ⇌ Dihydroxyacetone phosphate + Glyceraldehyde 3-phosphate  (cytosol)
   Genes: k141_151_11

21. Alkaline phosphatase, EC 3.1.3.1, 3.1.3.2
   Dihydroxyacetone phosphate + H2O → Dihydroxyacetone + Phosphate  (cytosol)
   Genes: k141_107_62 or k141_111_72 or k141_84_29

22. Dihydroxyacetone phosphotransferase, EC 2.7.1.121
   Dihydroxyacetone + Phosphoenolpyruvate → Dihydroxyacetone phosphate + Pyruvate  (cytosol)
   Genes: k141_48_16

23. L-fuculose 1-phosphate aldolase, EC 4.1.2.17
   L-Fuculose 1-phosphate ⇌ Dihydroxyacetone phosphate + L-Lactaldehyde  (cytosol)
   Genes: k141_59_80

24. Glycerol-3-phosphate dehydrogenase (NADP), EC 1.1.1.94
   Glycerol 3-phosphate + Nicotinamide adenine dinucleotide phosphate ⇌ Dihydroxyacetone phosphate + H+ + Nicotinamide adenine dinucleotide phosphate - reduced  (cytosol)
   Genes: k141_146_74

25. Rhamnulose-1-phosphate aldolase, EC 4.1.2.19
   L-Rhamnulose 1-phosphate ⇌ Dihydroxyacetone phosphate + L-Lactaldehyde  (cytosol)
   Genes: k141_111_202 or k141_111_205

26. Methylisocitrate lyase, EC 4.1.3.30
   Methylisocitrate ⇌ Pyruvate + Succinate  (cytosol)

27. 3-oxoacid CoA-transferase (Succinyl-CoA: 3-methylbutanoate)
   3-Methylbutanoic acid + Succinyl-CoA ⇌ Isovaleryl-CoA + Succinate  (cytosol)
   Genes: k141_76_25

28. 3-Methylbutanoyl-CoA:(acceptor) 2,3-oxidoreductase, EC 1.3.8.4, 1.3.8.7, 1.3.99.10
   Flavin adenine dinucleotide oxidized + Isovaleryl-CoA ⇌ 3-Methylbut-2-enoyl-CoA + Flavin adenine dinucleotide reduced  (cytosol)

29. Propanoyl-CoA: succinate CoA-transferase, EC 2.8.3.1
   Propanoyl-CoA + Succinate → Propionate (n-C3:0) + Succinyl-CoA  (cytosol)
   Genes: k141_76_25

30. Acetate-CoA ligase (ADP-forming), EC 6.2.1.13
   ATP + Coenzyme A + Propionate (n-C3:0) → ADP + Phosphate + Propanoyl-CoA  (cytosol)
   Genes: k141_111_193

31. 2-methylcitrate synthase, EC 2.3.3.5
   H2O + Oxaloacetate + Propanoyl-CoA → 2-Methylcitrate + Coenzyme A + H+  (cytosol)
   Genes: k141_146_8

32. 2-methylcitrate dehydratase, EC 4.2.1.79
   2-Methylcitrate → Cis-2-Methylaconitate + H2O  (cytosol)

33. 2-methylisocitrate dehydratase, EC 4.2.1.99
   Cis-2-Methylaconitate + H2O ⇌ Methylisocitrate  (cytosol)
   Genes: k141_146_10

34. Phosphate acetyltransferase, EC 2.3.1.222, 2.3.1.8
   Phosphate + Propanoyl-CoA → Coenzyme A + Propanoyl phosphate  (cytosol)
   Genes: k141_111_48 or k141_51_93

35. Propionate kinase, EC 2.7.2.15
   ADP + Propanoyl phosphate ⇌ ATP + Propionate (n-C3:0)  (cytosol)
   Genes: k141_111_49

36. Methylmalonyl-CoA mutase
   Succinyl-CoA → (S)-Methylmalonyl-CoA  (cytosol)
   Genes: k141_146_36

37. Methylmalonyl-CoA decarboxylase, EC 4.1.1.41, 4.1.1.9
   H+ + (S)-Methylmalonyl-CoA → CO2 + Propanoyl-CoA  (cytosol)
   Genes: k141_54_5

38. Methylmalonyl-CoA epimerase, EC 5.1.99.1
   (R)-Methylmalonyl-CoA ⇌ (S)-Methylmalonyl-CoA  (cytosol)
   Genes: k141_54_6

39. Methylmalonyl-CoA mutase, EC 5.4.99.2
   Succinyl-CoA → (R)-Methylmalonyl-CoA  (cytosol)
   Genes: k141_146_36 or (k141_146_36 and k141_146_37)

40. Alcohol dehydrogenase (glycerol), EC 1.1.1.21, 1.1.1.72
   D-Glyceraldehyde + H+ + Nicotinamide adenine dinucleotide - reduced ⇌ Glycerol + Nicotinamide adenine dinucleotide  (cytosol)
   Genes: k141_111_206 or k141_137_179 or k141_21_117 or k141_78_113

41. Glycerol kinase, EC 2.7.1.30
   ATP + Glycerol → ADP + Glycerol 3-phosphate + H+  (cytosol)
   Genes: k141_22_28

42. Glycerol-3-phosphatase, EC 3.1.3.2, 3.1.3.21
   Glycerol 3-phosphate + H2O → Glycerol + Phosphate  (cytosol)
   Genes: k141_105_26

43. Alcohol dehydrogenase (butanol), EC 1.1.1.-
   Butanol + Nicotinamide adenine dinucleotide ⇌ Butanal + H+ + Nicotinamide adenine dinucleotide - reduced  (cytosol)
   Genes: k141_111_206

44. Aldehyde dehydrogenase (butanal, NAD)
   Butanal + H2O + Nicotinamide adenine dinucleotide → Butyrate (n-C4:0) + 2 H+ + Nicotinamide adenine dinucleotide - reduced  (cytosol)

45. Aldehyde dehydrogenase (propanal, NADP)
   H2O + Nicotinamide adenine dinucleotide phosphate + Propanal → 2 H+ + Nicotinamide adenine dinucleotide phosphate - reduced + Propionate (n-C3:0)  (cytosol)
   Genes: k141_39_51

46. Altronate hydrolase, EC 4.2.1.7
   D-Altronate → 2-Dehydro-3-deoxy-D-gluconate + H2O  (cytosol)
   Genes: k141_22_49

47. 2-dehydro-3-deoxygluconokinase, EC 2.7.1.178, 2.7.1.45
   2-Dehydro-3-deoxy-D-gluconate + ATP → 2-Dehydro-3-deoxy-D-gluconate 6-phosphate + ADP + H+  (cytosol)
   Genes: k141_22_51

48. L-fucose isomerase, EC 5.3.1.3
   D Arabinose ⇌ D-Ribulose  (cytosol)
   Genes: k141_22_30

49. L-arabinose isomerase, EC 5.3.1.4, 5.3.1.5
   L-Arabinose ⇌ L-Ribulose  (cytosol)
   Genes: k141_59_81

50. L-ribulokinase (L-ribulose), EC 2.7.1.16
   ATP + L-Ribulose → ADP + H+ + L-Ribulose 5-phosphate  (cytosol)
   Genes: k141_100_26 or k141_59_82

51. L-ribulose-phosphate 4-epimerase, EC 5.1.3.4
   L-Ribulose 5-phosphate ⇌ D-Xylulose 5-phosphate  (cytosol)
   Genes: k141_120_40 or k141_59_80

52. 3,5-cyclic-nucleotide phosphodiesterase
   Cyclic diguanosine monophosphate + H2O → 5-Phosphoguanylyl(3->5)guanosine + H+  (cytosol)
   Genes: k141_141_189 or k141_14_9 or k141_32_6 or k141_54_53 or k141_82_17

53. 2,4-dihydroxyhept-2-ene-1,7-dioic acid aldolase, EC 4.1.2.52
   2,4-Dihydroxyhept-2-enedioate → Pyruvate + Succinic semialdehyde  (cytosol)

54. 2,5-diketo-D-gluconate reductase
   2,5-diketo-D-gluconate + H+ + Nicotinamide adenine dinucleotide phosphate - reduced → 2-Dehydro-L-gulonate + Nicotinamide adenine dinucleotide phosphate  (cytosol)
   Genes: k141_155_26 or k141_40_10

55. 2-Dehydro-L-gulonate reductase to gluconate (NADH)
   2-Dehydro-L-gulonate + H+ + Nicotinamide adenine dinucleotide - reduced → D-Gluconate + Nicotinamide adenine dinucleotide  (cytosol)
   Genes: k141_141_89

56. 2-Dehydro-L-gulonate reductase to gluconate (NADPH)
   2-Dehydro-L-gulonate + H+ + Nicotinamide adenine dinucleotide phosphate - reduced → D-Gluconate + Nicotinamide adenine dinucleotide phosphate  (cytosol)
   Genes: k141_141_89

57. 2-dehydro-L-gulonate reductase (NADH)
   2-Dehydro-L-gulonate + H+ + Nicotinamide adenine dinucleotide - reduced → L-Idonate + Nicotinamide adenine dinucleotide  (cytosol)
   Genes: k141_141_89

58. 2-dehydro-L-gulonate reductase (NADPH)
   2-Dehydro-L-gulonate + H+ + Nicotinamide adenine dinucleotide phosphate - reduced → L-Idonate + Nicotinamide adenine dinucleotide phosphate  (cytosol)
   Genes: k141_141_89

59. 2,5-diketo-D-gluconate reductase (NADH)
   2,5-diketo-D-gluconate + H+ + Nicotinamide adenine dinucleotide - reduced → 5-Dehydro-D-gluconate + Nicotinamide adenine dinucleotide  (cytosol)
   Genes: k141_141_89

60. 2,5-diketo-D-gluconate reductase (NADPH), EC 1.1.1.215
   2,5-diketo-D-gluconate + H+ + Nicotinamide adenine dinucleotide phosphate - reduced → 5-Dehydro-D-gluconate + Nicotinamide adenine dinucleotide phosphate  (cytosol)
   Genes: k141_141_89

61. Deoxyribokinase, EC 2.7.1.15
   ATP + Deoxyribose → 2-Deoxy-D-ribose 5-phosphate + ADP + H+  (cytosol)
   Genes: k141_109_59

62. Deoxyribose-phosphate aldolase, EC 4.1.2.4
   2-Deoxy-D-ribose 5-phosphate → Acetaldehyde + Glyceraldehyde 3-phosphate  (cytosol)
   Genes: k141_145_46

63. Aldehyde dehydrogenase (acetaldehyde, NADP), EC 1.2.1.-, 1.2.1.4, 1.2.1.5
   Acetaldehyde + H2O + Nicotinamide adenine dinucleotide phosphate → Acetate + 2 H+ + Nicotinamide adenine dinucleotide phosphate - reduced  (cytosol)
   Genes: k141_126_60 or k141_39_51 or k141_59_31

64. D(-)-tartrate dehydratase, EC 4.2.1.81
   D-tartrate → H2O + Oxaloacetate  (cytosol)
   Genes: k141_86_108

65. D-fructose 1-phosphate phosphatase
   D-Fructose 1-phosphate + H2O → D-Fructose + Phosphate  (cytosol)
   Genes: k141_105_26 or k141_93_16

66. L-fucose isomerase, EC 5.3.1.3
   L-Fucose ⇌ L-fuculose  (cytosol)
   Genes: k141_22_30

67. L-fuculokinase, EC 2.7.1.51
   ATP + L-fuculose → ADP + L-Fuculose 1-phosphate + H+  (cytosol)

68. Beta-fructofuranosidase, EC 3.2.1.26
   H2O + Sucrose 6-phosphate → D-Fructose + D-Glucose 6-phosphate  (cytosol)
   Genes: k141_88_16

69. Phosphoglucomutase, EC 5.4.2.2, 5.4.2.5, 5.4.2.8
   D-Glucose 1-phosphate ⇌ D-Glucose 6-phosphate  (cytosol)
   Genes: k141_120_36 or k141_121_77 or k141_137_40 or k141_146_78 or k141_78_86

70. Alpha,alpha-trehalose-phosphate synthase (UDP-forming), EC 2.4.1.15
   D-Glucose 6-phosphate + UDPglucose → H+ + Alpha,alpha'-Trehalose 6-phosphate + UDP  (cytosol)
   Genes: k141_14_2

71. Trehalose-6-phosphate hydrolase, EC 3.2.1.122, 3.2.1.93
   H2O + Alpha,alpha'-Trehalose 6-phosphate → D-Glucose 6-phosphate + D-Glucose  (cytosol)
   Genes: k141_111_64 or k141_111_70 or k141_54_32

72. Trehalose-phosphatase, EC 3.1.3.12
   H2O + Alpha,alpha'-Trehalose 6-phosphate → Phosphate + Trehalose  (cytosol)
   Genes: k141_14_2

73. Maltose trehalose isomerase, EC 5.4.99.16
   Trehalose ⇌ Maltose  (cytosol)
   Genes: k141_111_70

74. Amylomaltase (maltotriose), EC 2.4.1.25
   Maltose + Maltotriose → D-Glucose + Maltotetraose  (cytosol)
   Genes: k141_86_11

75. Amylomaltase (maltotetraose), EC 2.4.1.25
   Maltose + Maltotetraose → D-Glucose + Maltopentaose  (cytosol)
   Genes: k141_86_11

76. Amylomaltase (maltopentaose), EC 2.4.1.25
   Maltose + Maltopentaose → D-Glucose + Maltohexaose  (cytosol)
   Genes: k141_86_11

77. Amylomaltase (maltohexaose), EC 2.4.1.25
   Maltose + Maltohexaose → D-Glucose + Maltoheptaose  (cytosol)
   Genes: k141_86_11

78. Maltodextrin glucosidase (maltoheptaose), EC 3.2.1.20
   H2O + Maltoheptaose → D-Glucose + Maltohexaose  (cytosol)
   Genes: k141_144_60

79. Maltodextrin glucosidase (maltohexaose), EC 3.2.1.20
   H2O + Maltohexaose → D-Glucose + Maltopentaose  (cytosol)
   Genes: k141_144_60

80. Maltodextrin glucosidase (maltopentaose), EC 3.2.1.20, 3.2.1.74
   H2O + Maltopentaose → D-Glucose + Maltotetraose  (cytosol)
   Genes: k141_144_60

81. Maltodextrin glucosidase (maltotetraose)
   H2O + Maltotetraose → D-Glucose + Maltotriose  (cytosol)
   Genes: k141_111_70 or k141_144_60

82. Maltodextrin glucosidase (maltotriose), EC 3.2.1.20
   H2O + Maltotriose → D-Glucose + Maltose  (cytosol)
   Genes: k141_111_70 or k141_135_1 or k141_144_60

83. Maltodextrin phosphorylase (maltopentaose), EC 2.4.1.1
   Maltopentaose + Phosphate ⇌ D-Glucose 1-phosphate + Maltotetraose  (cytosol)
   Genes: k141_22_9

84. Maltodextrin phosphorylase (maltohexaose), EC 2.4.1.1
   Maltohexaose + Phosphate ⇌ D-Glucose 1-phosphate + Maltopentaose  (cytosol)
   Genes: k141_22_9

85. Maltodextrin phosphorylase (maltoheptaose), EC 2.4.1.1
   Maltoheptaose + Phosphate ⇌ D-Glucose 1-phosphate + Maltohexaose  (cytosol)
   Genes: k141_22_9

86. Glycerol 2-phosphate phosphatase (periplasmic), EC 3.1.3.19
   Glycerol 2-phosphate + H2O → Glycerol + Phosphate  (periplasm)
   Genes: k141_107_62

87. Galactarate dehydratase, EC 4.2.1.42
   D-Galactarate → 5-Dehydro-4-deoxy-D-glucarate + H2O  (cytosol)
   Genes: k141_105_22 or k141_22_49

88. 5-dehydro-4-deoxyglucarate aldolase, EC 4.1.2.20
   5-Dehydro-4-deoxy-D-glucarate → 2-Hydroxy-3-oxopropanoate + Pyruvate  (cytosol)

89. Hydroxypyruvate isomerase, EC 5.3.1.22
   Hydroxypyruvate ⇌ 2-Hydroxy-3-oxopropanoate  (cytosol)

90. Galactonate dehydratase, EC 4.2.1.140, 4.2.1.6
   D-Galactonate → 2-Dehydro-3-deoxy-D-galactonate + H2O  (cytosol)

91. 2-dehydro-3-deoxygalactonokinase, EC 2.7.1.178, 2.7.1.58
   2-Dehydro-3-deoxy-D-galactonate + ATP → 2-Dehydro-3-deoxy-D-galactonate 6-phosphate + ADP + H+  (cytosol)

92. Aldose-1-epimerase, EC 5.1.3.3
   Beta D-Galactose → D-Galactose  (periplasm)
   Genes: k141_137_99

93. A-galactosidase (melibiose), EC 3.2.1.22
   H2O + Melibiose → D-Galactose + D-Glucose  (cytosol)
   Genes: k141_137_31 or k141_144_60

94. Galactokinase, EC 2.7.1.6
   ATP + D-Galactose ⇌ ADP + Alpha-D-Galactose 1-phosphate + H+  (cytosol)
   Genes: k141_106_78 or k141_59_75

95. Galactitol-1-phosphate dehydrogenase, EC 1.1.1.251
   Galactitol 1-phosphate + Nicotinamide adenine dinucleotide ⇌ H+ + Nicotinamide adenine dinucleotide - reduced + D-Tagatose 6-phosphate  (cytosol)
   Genes: k141_137_179

96. Phosphofructokinase, EC 2.7.1.11, 2.7.1.144, 2.7.1.56
   ATP + D-Tagatose 6-phosphate → ADP + H+ + D-Tagatose 1,6-biphosphate  (cytosol)
   Genes: k141_110_1 or k141_86_131 or k141_93_23

97. Glucuronate isomerase (D-galacturonate), EC 5.3.1.12
   D-Galacturonate ⇌ D-Tagaturonate  (cytosol)
   Genes: k141_101_8

98. Tagaturonate reductase, EC 1.1.1.58
   D-Altronate + Nicotinamide adenine dinucleotide ⇌ H+ + Nicotinamide adenine dinucleotide - reduced + D-Tagaturonate  (cytosol)
   Genes: k141_101_10

99. Hydroxypyruvate reductase (NADH), EC 1.1.1.26, 1.1.1.29, 1.1.1.81
   H+ + Hydroxypyruvate + Nicotinamide adenine dinucleotide - reduced → (R)-Glycerate + Nicotinamide adenine dinucleotide  (cytosol)
   Genes: k141_141_89 or k141_150_33 or k141_78_59 or k141_93_28

100. Hydroxypyruvate reductase (NADPH), EC 1.1.1.79, 1.1.1.81
   H+ + Hydroxypyruvate + Nicotinamide adenine dinucleotide phosphate - reduced → (R)-Glycerate + Nicotinamide adenine dinucleotide phosphate  (cytosol)
   Genes: k141_141_89 or k141_93_28

101. B-galactosidase, EC 3.2.1.108, 3.2.1.23
   H2O + Lactose → D-Galactose + D-Glucose  (cytosol)
   Genes: k141_0_9 or k141_116_6 or k141_121_8 or k141_141_278 or k141_84_4

102. B-galactosidase, EC 3.2.1.108, 3.2.1.23
   H2O + Lactose → D-Galactose + D-Glucose  (periplasm)
   Genes: k141_137_138 or k141_26_18

103. Lyxose isomerase, EC 5.3.1.-
   L-Lyxose → L-Xylulose  (cytosol)
   Genes: k141_111_203

104. L-xylulokinase, EC 2.7.1.53
   ATP + L-Xylulose → ADP + H+ + L-Xylulose 5-phosphate  (cytosol)

105. L-xylulose 5-phosphate 3-epimerase, EC 5.-.-.-, 5.1.3.22
   L-Xylulose 5-phosphate → L-Ribulose 5-phosphate  (cytosol)

106. Malate decarboxylating oxidoreductase (decarboxylating), EC 1.1.1.83
   D-Malate + Nicotinamide adenine dinucleotide → CO2 + Nicotinamide adenine dinucleotide - reduced + Pyruvate  (cytosol)
   Genes: k141_9_6

107. Mannonate oxidoreductase, EC 1.1.1.57
   D-Mannonate + Nicotinamide adenine dinucleotide ⇌ D-Fructuronate + H+ + Nicotinamide adenine dinucleotide - reduced  (cytosol)
   Genes: k141_21_39

108. Glucuronate isomerase (D-glucuronate), EC 5.3.1.12
   D-Glucuronate ⇌ D-Fructuronate  (cytosol)
   Genes: k141_101_8

109. 1-O-Methyl-Beta-D-glucuronidase
   H2O + 1-O-methyl-Beta-D-glucuronate → D-Glucuronate + Methanol  (cytosol)
   Genes: k141_26_6

110. Alcohol dehydrogenase (methanol), EC 1.1.1.244
   Methanol + Nicotinamide adenine dinucleotide ⇌ Formaldehyde + H+ + Nicotinamide adenine dinucleotide - reduced  (cytosol)
   Genes: k141_111_206 or k141_51_97

111. D-mannonate hydrolyase, EC 4.2.1.8
   D-Mannonate → 2-Dehydro-3-deoxy-D-gluconate + H2O  (cytosol)
   Genes: k141_126_61 or k141_155_22

112. 2-Oxobutanoate formate lyase, EC 2.3.1.54
   2-Oxobutanoate + Coenzyme A → Formate + Propanoyl-CoA  (cytosol)
   Genes: k141_141_192 or k141_92_21 or (k141_92_20 and k141_92_21)

113. Phosphoglycolate phosphatase, EC 3.1.3.18
   2-Phosphoglycolate + H2O → Glycolate + Phosphate  (cytosol)
   Genes: k141_121_77 or k141_132_16 or k141_65_91

114. Phosphomannomutase, EC 5.4.2.8
   D-Mannose 1-phosphate ⇌ D-Mannose 6-phosphate  (cytosol)
   Genes: k141_120_36 or k141_78_86 or k141_84_67

115. Mannose 6-phosphate phosphatase
   H2O + D-Mannose 6-phosphate → D-Mannose + Phosphate  (cytosol)
   Genes: k141_105_26 or k141_93_16

116. Hexokinase (D-mannose:ATP), EC 2.7.1.1, 2.7.1.7
   ATP + D-Mannose → ADP + H+ + D-Mannose 6-phosphate  (cytosol)
   Genes: k141_106_39 or k141_116_3

117. Propane-1,2-diol:NADP+ 1-oxidoreductase, EC 1.1.1
   H+ + D-Lactaldehyde + Nicotinamide adenine dinucleotide phosphate - reduced → (R)-Propane-1,2-diol + Nicotinamide adenine dinucleotide phosphate  (cytosol)
   Genes: k141_155_26

118. Phosphopentomutase, EC 5.4.2.2, 5.4.2.7
   Alpha-D-Ribose 1-phosphate ⇌ Alpha-D-Ribose 5-phosphate  (cytosol)
   Genes: k141_120_36 or k141_78_86

119. Ribose 5-phosphate phosphatase
   H2O + Alpha-D-Ribose 5-phosphate → Phosphate + D-Ribose  (cytosol)
   Genes: k141_105_26 or k141_93_16

120. Ribokinase, EC 2.7.1.15
   ATP + D-Ribose → ADP + H+ + Alpha-D-Ribose 5-phosphate  (cytosol)
   Genes: k141_109_59

121. Ribose 5-phosphate phosphatase
   H2O + Alpha-D-Ribose 5-phosphate → Phosphate + D-Ribose  (periplasm)
   Genes: k141_107_62

122. L-rhamnose isomerase, EC 5.3.1.14
   L-Rhamnose ⇌ L-Rhamnulose  (cytosol)
   Genes: k141_111_203

123. Rhamnulokinase, EC 2.7.1.5
   ATP + L-Rhamnulose → ADP + H+ + L-Rhamnulose 1-phosphate  (cytosol)
   Genes: k141_111_202

124. Sucrose hydrolyzing enzyme, EC 2.4.1.10, 2.4.1.4, 2.4.1.9, 3.2.1.10, 3.2.1.20, 3.2.1.26, 3.2.1.48
   H2O + Sucrose → D-Fructose + D-Glucose  (cytosol)
   Genes: k141_111_64 or k141_88_16

125. UDPglucose 4-epimerase, EC 5.1.3.2
   UDPglucose ⇌ UDPgalactose  (cytosol)
   Genes: k141_141_188 or k141_162_16 or k141_162_59

126. UDPglucose pyrophosphohydrolase, EC 3.6.1.45, 3.6.1.8, 3.6.1.9
   H2O + UDPglucose → D-Glucose 1-phosphate + 2 H+ + UMP  (periplasm)
   Genes: k141_32_12

127. Acyl-CoA dehydrogenase (pentanoyl-CoA)
   Flavin adenine dinucleotide oxidized + Pentanoyl-CoA ⇌ Flavin adenine dinucleotide reduced + Pent-2-enoyl-CoA  (cytosol)
   Genes: k141_88_46

128. Xylose isomerase, EC 5.3.1.5
   D-Xylose ⇌ D-Xylulose  (cytosol)
   Genes: k141_100_27

129. Xylulokinase, EC 2.7.1.17
   ATP + D-Xylulose → ADP + H+ + D-Xylulose 5-phosphate  (cytosol)
   Genes: k141_100_26 or k141_59_82

130. Phenylacetate-CoA ligase, EC 6.2.1.30
   ATP + Coenzyme A + Phenylacetic acid → AMP + Phenylacetyl-CoA + Diphosphate  (cytosol)
   Genes: k141_149_16

131. Phenylacetyl-CoA thioesterase
   H2O + Phenylacetyl-CoA → Coenzyme A + H+ + Phenylacetic acid  (cytosol)

Genes: k141_105_1, k141_39_51, k141_141_89, k141_145_72, k141_111_193, k141_111_3, k141_141_267, k141_137_162, k141_41_10, k141_41_9, k141_111_206, k141_51_97, k141_137_179, k141_21_117, k141_78_113, k141_126_60, k141_59_31, k141_107_62, k141_111_72, k141_84_29, k141_22_49, k141_86_11, k141_0_19, k141_106_39, k141_32_16, k141_22_30, k141_59_81, k141_141_189, k141_14_9, k141_32_6, k141_54_53, k141_82_17, k141_22_51, k141_48_16, k141_155_26, k141_40_10, k141_109_59, k141_145_46, k141_86_108, k141_105_26, k141_93_16, k141_59_80, k141_88_16, k141_146_74, k141_135_52, k141_105_22, k141_106_78, k141_59_75, k141_137_99, k141_137_31, k141_144_60, k141_22_28, k141_101_8, k141_116_3, k141_88_14, k141_150_33, k141_78_59, k141_93_28, k141_0_9, k141_116_6, k141_121_8, k141_141_278, k141_84_4, k141_137_138, k141_26_18, k141_111_203, k141_9_6, k141_109_20, k141_149_85, k141_59_72, k141_84_67, k141_21_39, k141_146_8, k141_26_6, k141_146_10, k141_111_70, k141_135_1, k141_22_9, k141_54_5, k141_54_6, k141_146_36, k141_146_37, k141_126_61, k141_155_22, k141_141_192, k141_92_21, k141_92_20, k141_76_25, k141_149_16, k141_110_1, k141_86_131, k141_93_23, k141_121_77, k141_132_16, k141_65_91, k141_120_36, k141_137_40, k141_146_78, k141_78_86, k141_111_49, k141_111_48, k141_51_93, k141_100_26, k141_59_82, k141_120_40, k141_111_202, k141_111_205, k141_111_64, k141_101_10, k141_151_11, k141_54_32, k141_14_2, k141_141_188, k141_162_16, k141_162_59, k141_32_12, k141_88_46, k141_100_27

Subsystem: Alternate Carbon Metabolism